Pathway: Fructose and mannose metabolism - Aminobacter sp. Y103A
KEGG pathway amis00051
Organism: Aminobacter sp. Y103A (Prokaryotes > Bacteria > Alphaproteobacteria > Aminobacter)
Genes are placed on KEGG's reference pathway by orthology. The organism may not use every step.
Class: Metabolism > Carbohydrate metabolism

GDP-Man biosynthesis, Fru-6P => GDP-Man (module M01000, complete in this genome)
(1) D-Fructose 6-phosphate <=> D-Mannose 6-phosphate. D-Mannose 6-phosphate <=> D-Fructose 6-phosphate (R00772, EC 5.3.1.8). Catalysed by mannose-1-phosphate guanylyltransferase / mannose-6-phosphate isomerase: Amn_10050.
(2) D-Mannose 6-phosphate <=> D-Mannose 1-phosphate (R01818, EC 5.4.2.8). Catalysed by phosphomannomutase: Amn_10040; phosphomannomutase / phosphoglucomutase: Amn_17130.
(3) D-Mannose 1-phosphate => GDP-mannose. GTP + D-Mannose 1-phosphate <=> Diphosphate + GDP-mannose (R00885, EC 2.7.7.13). Catalysed by mannose-1-phosphate guanylyltransferase / mannose-6-phosphate isomerase: Amn_10050.

GDP-L-Fuc biosynthesis, GDP-Man => GDP-L-Fuc (module M01016, complete in this genome)
(1) GDP-mannose => GDP-4-dehydro-6-deoxy-D-mannose. GDP-mannose <=> GDP-4-dehydro-6-deoxy-D-mannose + H2O (R00888, EC 4.2.1.47). Catalysed by GDPmannose 4,6-dehydratase: Amn_10420, Amn_11130, Amn_47300.
(2) GDP-4-dehydro-6-deoxy-D-mannose => GDP-L-fucose. GDP-L-fucose + NADP+ <=> GDP-4-dehydro-6-deoxy-D-mannose + NADPH + H+ (R05692, EC 1.1.1.271). Catalysed by GDP-L-fucose synthase: Amn_10430, Amn_47310.

Further reactions
* D-Fructose => D-Fructose 6-phosphate. ATP + D-Fructose <=> ADP + D-Fructose 6-phosphate (R00760, EC 2.7.1.4). Catalysed by fructokinase: Amn_16940.
* D-Fructose 6-phosphate => D-Fructose 1,6-bisphosphate. ATP + D-Fructose 6-phosphate <=> ADP + D-Fructose 1,6-bisphosphate (R00756, EC 2.7.1.11). Catalysed by ATP-dependent phosphofructokinase / diphosphate-dependent phosphofructokinase: Amn_44620.
* D-Fructose 1,6-bisphosphate => D-Fructose 6-phosphate. D-Fructose 1,6-bisphosphate + H2O <=> D-Fructose 6-phosphate + Orthophosphate (R00762, EC 3.1.3.11). Catalysed by fructose-1,6-bisphosphatase II / sedoheptulose-1,7-bisphosphatase: Amn_30260.
* D-Fructose 6-phosphate <=> D-Fructose 1,6-bisphosphate. Diphosphate + D-Fructose 6-phosphate <=> Orthophosphate + D-Fructose 1,6-bisphosphate (R00764, EC 2.7.1.90). Catalysed by ATP-dependent phosphofructokinase / diphosphate-dependent phosphofructokinase: Amn_44620.
* D-Fructose 1,6-bisphosphate <=> D-Glyceraldehyde 3-phosphate. D-Fructose 1,6-bisphosphate <=> Glycerone phosphate + D-Glyceraldehyde 3-phosphate (R01068, EC 4.1.2.13). Catalysed by fructose-bisphosphate aldolase, class I: Amn_47950.
* D-Glyceraldehyde 3-phosphate <=> Glycerone phosphate (R01015, EC 5.3.1.1). Catalysed by triosephosphate isomerase (TIM): Amn_26500.
* D-Fructose 1-phosphate <=> Glycerone phosphate + D-Glyceraldehyde (R02568, EC 4.1.2.13). Catalysed by fructose-bisphosphate aldolase, class I: Amn_47950.
* D-Mannose => D-Mannose 6-phosphate. Protein N(pi)-phospho-L-histidine + D-Mannose <=> Protein histidine + D-Mannose 6-phosphate (R02630, EC 2.7.1.191). Catalysed by mannose PTS system EIIA component: Amn_00350.
* L-Rhamnose <=> L-Rhamnulose (R02437, EC 5.3.1.14). Catalysed by L-rhamnose isomerase / sugar isomerase: Amn_pa00170.
* 2,4-Diketo-3-deoxy-L-fuconate => (S)-Lactate. 2,4-Diketo-3-deoxy-L-fuconate + H2O <=> (S)-Lactate + Pyruvate (R10691, EC 3.7.1.26). Catalysed by 2,4-didehydro-3-deoxy-L-rhamnonate hydrolase: Amn_53240.
* alpha-D-Glucose <=> D-Fructose (R00878, EC 5.3.1.5). Catalysed by xylose isomerase: Amn_44560.
* D-Sorbitol => Sorbitol 6-phosphate. Protein N(pi)-phospho-L-histidine + D-Sorbitol <=> Protein histidine + Sorbitol 6-phosphate (R05820, EC 2.7.1.198). Catalysed by glucitol/sorbitol PTS system EIIA component: Amn_pa04120; glucitol/sorbitol PTS system EIIB component: Amn_pa04110; glucitol/sorbitol PTS system EIIC component: Amn_pa04100.
* L-Fuculose 1-phosphate => (S)-Lactaldehyde + Glycerone phosphate. L-Fuculose 1-phosphate <=> Glycerone phosphate + (S)-Lactaldehyde (R02262, EC 4.1.2.17). Catalysed by L-fuculose-phosphate aldolase: Amn_51220, Amn_pa00190.
* L-Fucono-1,5-lactone => L-Fuconate. L-Fucono-1,5-lactone + H2O <=> L-Fuconate (R10689, EC 3.1.1.120). Catalysed by L-fucono-1,5-lactonase: Amn_53200.
* L-Fuconate => 2-Dehydro-3-deoxy-L-fuconate. L-Fuconate <=> 2-Dehydro-3-deoxy-L-fuconate + H2O (R03688, EC 4.2.1.68). Catalysed by L-fuconate dehydratase: Amn_53250.
* 2-Dehydro-3-deoxy-L-fuconate => 2,4-Diketo-3-deoxy-L-fuconate. 2-Dehydro-3-deoxy-L-fuconate + NAD+ <=> 2,4-Diketo-3-deoxy-L-fuconate + NADH + H+ (R10690, EC 1.1.1.434). Catalysed by 2-dehydro-3-deoxy-L-fuconate 4-dehydrogenase: Amn_53190.
* beta-L-Fucopyranose => L-Fucono-1,5-lactone. beta-L-Fucopyranose + NADP+ <=> L-Fucono-1,5-lactone + NADPH + H+ (R13105, EC 1.1.1.435). Catalysed by L-fucose dehydrogenase: Amn_53260.
* Mannitol <=> D-Fructose. Mannitol + NAD+ <=> D-Fructose + NADH + H+ (R00868, EC 1.1.1.67). Catalysed by mannitol 2-dehydrogenase: Amn_05400.
* D-Mannitol 1-phosphate <=> Mannitol. D-Mannitol 1-phosphate + H2O <=> Mannitol + Orthophosphate (R02167, EC 3.1.3.22). Catalysed by mannitol-1-/sugar-/sorbitol-6-phosphatase: Amn_34590.

Other genes on the map
* Amn_30410: dihydroxyacetone kinase [K28825; EC 2.7.1.29]

Modules complete in this genome
* GDP-L-Fuc biosynthesis, GDP-Man => GDP-L-Fuc (M01016)
* GDP-Man biosynthesis, Fru-6P => GDP-Man (M01000)
